Carbon metabolism - Microbacterium sediminis
KEGG pathway msed01200
Organism: Microbacterium sediminis (Prokaryotes > Bacteria > Actinomycetota > Microbacterium)
The steps and any description are KEGG's general ones. This genome's genes are matched to them by orthology.
Class: Pathway map

Carbon metabolism is the most basic aspect of life. This map presents an overall view of central carbon metabolism, where the number of carbons is shown for each compound denoted by a circle, excluding a cofactor (CoA, CoM, THF, or THMPT) that is replaced by an asterisk. The map contains carbon utilization pathways of glycolysis (map00010), pentose phosphate pathway (map00030), and citrate cycle (map00020), and six known carbon fixation pathways (map00710 and map00720) as well as some pathways of methane metabolism (map00680). The six carbon fixation pathways are: (1) reductive pentose phosphate cycle (Calvin cycle) in plants and cyanobacteria that perform oxygenic photosynthesis, (2) reductive citrate cycle in photosynthetic green sulfur bacteria and some chemolithoautotrophs, (3) 3-hydroxypropionate bi-cycle in photosynthetic green nonsulfur bacteria, two variants of 4-hydroxybutyrate pathways in Crenarchaeota called (4) hydroxypropionate-hydroxybutyrate cycle and (5) dicarboxylate-hydroxybutyrate cycle, and (6) reductive acetyl-CoA pathway in methanogenic bacteria.

Pentose phosphate pathway (Pentose phosphate cycle) (module M00004, complete in this genome):
1) beta-D-Glucose 6-phosphate => D-Glucono-1,5-lactone 6-phosphate. beta-D-Glucose 6-phosphate + NADP+ <=> D-Glucono-1,5-lactone 6-phosphate + NADPH + H+ (R02736, EC 1.1.1.363, 1.1.1.49). Catalysed by glucose-6-phosphate 1-dehydrogenase: E3O41_06080. Alternatively: beta-D-Glucose 6-phosphate + NAD+ <=> D-Glucono-1,5-lactone 6-phosphate + NADH + H+ (R10907, EC 1.1.1.363). Catalysed by glucose-6-phosphate 1-dehydrogenase: E3O41_06080.
2) D-Glucono-1,5-lactone 6-phosphate => 6-Phospho-D-gluconate. D-Glucono-1,5-lactone 6-phosphate + H2O <=> 6-Phospho-D-gluconate (R02035, EC 3.1.1.31). Catalysed by 6-phosphogluconolactonase: pgl (E3O41_06070).
3) 6-Phospho-D-gluconate => D-Ribulose 5-phosphate. 6-Phospho-D-gluconate + NADP+ <=> D-Ribulose 5-phosphate + CO2 + NADPH + H+ (R01528, EC 1.1.1.44). Catalysed by 6-phosphogluconate dehydrogenase: gndA (E3O41_04740). Alternatively: 6-Phospho-D-gluconate + NAD+ <=> D-Ribulose 5-phosphate + CO2 + NADH + H+ (R10221, EC 1.1.1.343). Catalysed by 6-phosphogluconate dehydrogenase: gndA.
4) D-Ribulose 5-phosphate <=> D-Xylulose 5-phosphate (R01529, EC 5.1.3.1). Catalysed by ribulose-phosphate 3-epimerase: rpe (E3O41_06555).
5) From the product of step 3: D-Ribulose 5-phosphate <=> D-Ribose 5-phosphate. D-Ribose 5-phosphate <=> D-Ribulose 5-phosphate (R01056, EC 5.3.1.6). Catalysed by ribose 5-phosphate isomerase B: E3O41_06260.
6) D-Ribose 5-phosphate + D-Xylulose 5-phosphate <=> Sedoheptulose 7-phosphate + D-Glyceraldehyde 3-phosphate. Sedoheptulose 7-phosphate + D-Glyceraldehyde 3-phosphate <=> D-Ribose 5-phosphate + D-Xylulose 5-phosphate (R01641, EC 2.2.1.1). Catalysed by transketolase: E3O41_03680, E3O41_03685, E3O41_06095.
7) Sedoheptulose 7-phosphate + D-Glyceraldehyde 3-phosphate <=> D-Erythrose 4-phosphate + D-Fructose 6-phosphate (R08575, EC 2.2.1.2). Catalysed by transaldolase: tal (E3O41_06090).
8) D-Erythrose 4-phosphate + D-Xylulose 5-phosphate <=> D-Fructose 6-phosphate + D-Glyceraldehyde 3-phosphate. D-Fructose 6-phosphate + D-Glyceraldehyde 3-phosphate <=> D-Erythrose 4-phosphate + D-Xylulose 5-phosphate (R01067, EC 2.2.1.1). Catalysed by transketolase: E3O41_03680, E3O41_03685, E3O41_06095.
9) D-Fructose 6-phosphate <=> alpha-D-Glucose 6-phosphate. alpha-D-Glucose 6-phosphate <=> D-Fructose 6-phosphate (R13199, EC 5.3.1.9). Catalysed by glucose-6-phosphate isomerase: E3O41_06085; glucose-6-phosphate isomerase, archaeal: E3O41_04310.
10) alpha-D-Glucose 6-phosphate <=> beta-D-Glucose 6-phosphate (R02739, EC 5.3.1.9). Catalysed by glucose-6-phosphate isomerase: E3O41_06085; glucose-6-phosphate isomerase, archaeal: E3O41_04310.

Glycolysis (Embden-Meyerhof pathway), glucose => pyruvate (module M00001, complete in this genome):
1) alpha-D-Glucose => alpha-D-Glucose 6-phosphate. ATP + alpha-D-Glucose <=> ADP + alpha-D-Glucose 6-phosphate (R01786, EC 2.7.1.2). Catalysed by glucokinase: E3O41_01345, E3O41_13040; glucokinase: E3O41_02840. Alternatively: Polyphosphate + alpha-D-Glucose <=> Polyphosphate + alpha-D-Glucose 6-phosphate (R02189, EC 2.7.1.63). Catalysed by polyphosphate glucokinase: E3O41_06815.
2) alpha-D-Glucose 6-phosphate <=> D-Fructose 6-phosphate. Reaction R13199 (E3O41_06085, E3O41_04310), as in step 9 of module M00004.
3) D-Fructose 6-phosphate => D-Fructose 1,6-bisphosphate. ATP + D-Fructose 6-phosphate <=> ADP + D-Fructose 1,6-bisphosphate (R00756, EC 2.7.1.11). Catalysed by ATP-dependent phosphofructokinase / diphosphate-dependent phosphofructokinase: E3O41_04350.
4) D-Fructose 1,6-bisphosphate <=> Glycerone phosphate + D-Glyceraldehyde 3-phosphate (R01068, EC 4.1.2.13). Catalysed by fructose-bisphosphate aldolase, class II: fbaA (E3O41_05315).
5) Glycerone phosphate <=> D-Glyceraldehyde 3-phosphate. D-Glyceraldehyde 3-phosphate <=> Glycerone phosphate (R01015, EC 5.3.1.1). Catalysed by triosephosphate isomerase (TIM): E3O41_06055.
6) D-Glyceraldehyde 3-phosphate <=> 3-Phospho-D-glyceroyl phosphate. D-Glyceraldehyde 3-phosphate + Orthophosphate + NAD+ <=> 3-Phospho-D-glyceroyl phosphate + NADH + H+ (R01061, EC 1.2.1.12). Catalysed by glyceraldehyde 3-phosphate dehydrogenase (phosphorylating): E3O41_02315, gap (E3O41_06045).
7) 3-Phospho-D-glyceroyl phosphate <=> 3-Phospho-D-glycerate. ATP + 3-Phospho-D-glycerate <=> ADP + 3-Phospho-D-glyceroyl phosphate (R01512, EC 2.7.2.3). Catalysed by phosphoglycerate kinase: E3O41_06050.
8) 3-Phospho-D-glycerate <=> 2-Phospho-D-glycerate. 2-Phospho-D-glycerate <=> 3-Phospho-D-glycerate (R01518, EC 5.4.2.11). Catalysed by 2,3-bisphosphoglycerate-dependent phosphoglycerate mutase: E3O41_10265.
9) 2-Phospho-D-glycerate <=> Phosphoenolpyruvate. 2-Phospho-D-glycerate <=> Phosphoenolpyruvate + H2O (R00658, EC 4.2.1.11). Catalysed by enolase 1/2/3: E3O41_04810.
10) Phosphoenolpyruvate => Pyruvate. ATP + Pyruvate <=> ADP + Phosphoenolpyruvate (R00200, EC 2.7.1.40). Catalysed by pyruvate kinase: pyk (E3O41_06625).

Citrate cycle (TCA cycle, Krebs cycle) (module M00009, complete in this genome):
1) Acetyl-CoA + Oxaloacetate <=> Citrate. Citrate + CoA <=> Acetyl-CoA + H2O + Oxaloacetate (R00351, EC 2.3.3.1, 2.3.3.5). Catalysed by citrate synthase: E3O41_05590; 2-methylcitrate synthase: E3O41_00540.
2) Citrate => Isocitrate. Citrate <=> cis-Aconitate + H2O (R01325, EC 4.2.1.3). Catalysed by aconitate hydratase A / 2-methylisocitrate dehydratase: E3O41_08370. Then: Isocitrate <=> cis-Aconitate + H2O (R01900, EC 4.2.1.3). Catalysed by aconitate hydratase A / 2-methylisocitrate dehydratase: E3O41_08370. Alternatively: Citrate <=> Isocitrate (R01324, EC 4.2.1.3). Catalysed by aconitate hydratase A / 2-methylisocitrate dehydratase: E3O41_08370.
3) Isocitrate => 2-Oxoglutarate. Isocitrate + NADP+ <=> Oxalosuccinate + NADPH + H+ (R01899, EC 1.1.1.42). Catalysed by isocitrate dehydrogenase: E3O41_04470. Then: Oxalosuccinate <=> 2-Oxoglutarate + CO2 (R00268, EC 1.1.1.42). Catalysed by isocitrate dehydrogenase: E3O41_04470. Alternatively: Isocitrate + NADP+ <=> 2-Oxoglutarate + CO2 + NADPH + H+ (R00267, EC 1.1.1.42). Catalysed by isocitrate dehydrogenase: E3O41_04470.
4) 2-Oxoglutarate + Enzyme N6-(lipoyl)lysine => [Dihydrolipoyllysine-residue succinyltransferase] S-succinyldihydrolipoyllysine. 2-Oxoglutarate + Thiamin diphosphate <=> 3-Carboxy-1-hydroxypropyl-ThPP + CO2 (R00621, EC 1.2.4.2). Catalysed by multifunctional 2-oxoglutarate metabolism enzyme: E3O41_03430. Then: 3-Carboxy-1-hydroxypropyl-ThPP + Enzyme N6-(lipoyl)lysine <=> [Dihydrolipoyllysine-residue succinyltransferase] S-succinyldihydrolipoyllysine + Thiamin diphosphate (R03316, EC 1.2.4.2). Catalysed by multifunctional 2-oxoglutarate metabolism enzyme: E3O41_03430. Alternatively: 2-Oxoglutarate + Enzyme N6-(lipoyl)lysine <=> [Dihydrolipoyllysine-residue succinyltransferase] S-succinyldihydrolipoyllysine + CO2 (R01700, EC 1.2.4.2). Catalysed by multifunctional 2-oxoglutarate metabolism enzyme: E3O41_03430.
5) [Dihydrolipoyllysine-residue succinyltransferase] S-succinyldihydrolipoyllysine => Succinyl-CoA + Enzyme N6-(dihydrolipoyl)lysine. Succinyl-CoA + Enzyme N6-(dihydrolipoyl)lysine <=> CoA + [Dihydrolipoyllysine-residue succinyltransferase] S-succinyldihydrolipoyllysine (R02570, EC 2.3.1.61). Catalysed by multifunctional 2-oxoglutarate metabolism enzyme: E3O41_03430.
6) Enzyme N6-(dihydrolipoyl)lysine => Enzyme N6-(lipoyl)lysine. Enzyme N6-(dihydrolipoyl)lysine + NAD+ <=> Enzyme N6-(lipoyl)lysine + NADH + H+ (R07618, EC 1.8.1.4). Catalysed by dihydrolipoyl dehydrogenase: lpdA (E3O41_05125), lpdA (E3O41_08480).
7) Succinyl-CoA <=> Succinate. ATP + Succinate + CoA <=> ADP + Orthophosphate + Succinyl-CoA (R00405, EC 6.2.1.5). Catalysed by succinyl-CoA synthetase alpha subunit: sucD (E3O41_02750); succinyl-CoA synthetase beta subunit: sucC (E3O41_02745).
8) Succinate <=> Fumarate. Quinone + Succinate <=> Hydroquinone + Fumarate (R02164, EC 1.3.5.1). Catalysed by succinate dehydrogenase flavoprotein subunit: E3O41_03810, E3O41_10460; succinate dehydrogenase iron-sulfur subunit: E3O41_03805, E3O41_10455; succinate dehydrogenase cytochrome b subunit: sdhC (E3O41_03820), E3O41_10465; succinate dehydrogenase membrane anchor subunit: E3O41_03815.
9) Fumarate <=> (S)-Malate. (S)-Malate <=> Fumarate + H2O (R01082, EC 4.2.1.2). Catalysed by fumarate hydratase, class II: E3O41_05275.
10) (S)-Malate => Oxaloacetate. (S)-Malate + NAD+ <=> Oxaloacetate + NADH + H+ (R00342, EC 1.1.1.37). Catalysed by malate dehydrogenase: E3O41_10540. Alternatively: (S)-Malate + Quinone <=> Oxaloacetate + Hydroquinone (R00361, EC 1.1.5.4). Catalysed by malate dehydrogenase (quinone): mqo (E3O41_03050).

Methylcitrate cycle (module M00982, complete in this genome):
1) Oxaloacetate + Propanoyl-CoA <=> 2-Methylcitrate. 2-Methylcitrate + CoA <=> Propanoyl-CoA + Oxaloacetate + H2O (R00931, EC 2.3.3.5). Catalysed by 2-methylcitrate synthase: E3O41_00540.
2) 2-Methylcitrate => 2-Methyl-trans-aconitate. Reaction R11263. No gene is listed for this step.
3) 2-Methyl-trans-aconitate => (Z)-But-2-ene-1,2,3-tricarboxylate. Reaction R11264. No gene is listed for this step.
Alternative to steps 2-3: 2-Methylcitrate => (Z)-But-2-ene-1,2,3-tricarboxylate. 2-Methylcitrate <=> (Z)-But-2-ene-1,2,3-tricarboxylate + H2O (R04424, EC 4.2.1.79). Catalysed by 2-methylcitrate dehydratase: E3O41_13060.
4) (Z)-But-2-ene-1,2,3-tricarboxylate <=> (2S,3R)-3-Hydroxybutane-1,2,3-tricarboxylate. (2S,3R)-3-Hydroxybutane-1,2,3-tricarboxylate <=> (Z)-But-2-ene-1,2,3-tricarboxylate + H2O (R04425, EC 4.2.1.99). Catalysed by aconitate hydratase A / 2-methylisocitrate dehydratase: E3O41_08370.
5) (2S,3R)-3-Hydroxybutane-1,2,3-tricarboxylate <=> Succinate. (2S,3R)-3-Hydroxybutane-1,2,3-tricarboxylate <=> Pyruvate + Succinate (R00409, EC 4.1.3.30). Catalysed by isocitrate/methylisocitrate lyase: aceA (E3O41_09915); methylisocitrate lyase: prpB (E3O41_13055).
6) Succinate <=> Fumarate. Reaction R02164 (E3O41_03810, E3O41_10460, E3O41_03805, E3O41_10455, sdhC, E3O41_10465, E3O41_03815), as in step 8 of module M00009.
7) Fumarate <=> (S)-Malate. Reaction R01082 (E3O41_05275), as in step 9 of module M00009.
8) (S)-Malate => Oxaloacetate. Reaction R00342 (E3O41_10540), as in step 10 of module M00009. Alternatively: Reaction R00361 (mqo), as in step 10 of module M00009.

Glyoxylate cycle (module M00012, complete in this genome):
1) Acetyl-CoA + Oxaloacetate <=> Citrate. Reaction R00351 (E3O41_05590, E3O41_00540), as in step 1 of module M00009.
2) Citrate => cis-Aconitate. Reaction R01325 (E3O41_08370), as in step 2 of module M00009.
3) cis-Aconitate => Isocitrate. Reaction R01900 (E3O41_08370), as in step 2 of module M00009.
4) Isocitrate => Glyoxylate. Isocitrate <=> Succinate + Glyoxylate (R00479, EC 4.1.3.1). Catalysed by isocitrate/methylisocitrate lyase: aceA.
5) Acetyl-CoA + Glyoxylate <=> (S)-Malate. (S)-Malate + CoA <=> Acetyl-CoA + H2O + Glyoxylate (R00472, EC 2.3.3.9). Catalysed by malate synthase: aceB (E3O41_09920).
6) (S)-Malate <=> Oxaloacetate. Reaction R00342 (E3O41_10540), as in step 10 of module M00009.

Glycine cleavage system (module M00621, complete in this genome):
1) Glycine + Lipoylprotein <=> [Protein]-S8-aminomethyldihydrolipoyllysine + CO2 (R03425, EC 1.4.4.2). Catalysed by glycine cleavage system P protein (glycine dehydrogenase): E3O41_05505.
2) [Protein]-S8-aminomethyldihydrolipoyllysine + Tetrahydrofolate <=> Dihydrolipoylprotein + 5,10-Methylenetetrahydrofolate + Ammonia (R04125, EC 2.1.2.10). Catalysed by glycine cleavage system T protein (aminomethyltransferase): E3O41_05495.
3) Dihydrolipoylprotein => Lipoylprotein. Dihydrolipoylprotein + NAD+ <=> Lipoylprotein + NADH + H+ (R03815, EC 1.8.1.4). Catalysed by dihydrolipoyl dehydrogenase: lpdA.
4) From the substrate of step 2: Glycine + Tetrahydrofolate => Ammonia + 5,10-Methylenetetrahydrofolate. Glycine + Tetrahydrofolate + NAD+ <=> 5,10-Methylenetetrahydrofolate + Ammonia + CO2 + NADH + H+ (R01221, EC 1.4.1.27). Catalysed by glycine cleavage system P protein (glycine dehydrogenase): E3O41_05505; dihydrolipoyl dehydrogenase: lpdA; glycine cleavage system T protein (aminomethyltransferase): E3O41_05495; glycine cleavage system H protein: gcvH (E3O41_05500).

Serine biosynthesis, glycerate-3P => serine (module M00020, complete in this genome):
1) 3-Phospho-D-glycerate => 3-Phosphonooxypyruvate. 3-Phospho-D-glycerate + NAD+ <=> 3-Phosphonooxypyruvate + NADH + H+ (R01513, EC 1.1.1.95). Catalysed by D-3-phosphoglycerate dehydrogenase / 2-oxoglutarate reductase: E3O41_04325, E3O41_08035.
2) 3-Phosphonooxypyruvate => O-Phospho-L-serine. O-Phospho-L-serine + 2-Oxoglutarate <=> 3-Phosphonooxypyruvate + L-Glutamate (R04173, EC 2.6.1.52). Catalysed by phosphoserine aminotransferase: E3O41_03155.
3) O-Phospho-L-serine => L-Serine. O-Phospho-L-serine + H2O <=> L-Serine + Orthophosphate (R00582, EC 3.1.3.3). Catalysed by phosphoserine phosphatase: serB (E3O41_08670).

Cysteine biosynthesis, serine => cysteine (module M00021, complete in this genome):
1) L-Serine => O-Acetyl-L-serine. L-Serine + Acetyl-CoA <=> O-Acetyl-L-serine + CoA (R00586, EC 2.3.1.30). Catalysed by serine O-acetyltransferase: cysE (E3O41_03975).
2) O-Acetyl-L-serine + Hydrogen sulfide => L-Cysteine. O-Acetyl-L-serine + Hydrogen sulfide <=> L-Cysteine + Acetate (R00897, EC 2.5.1.47). Catalysed by cysteine synthase: E3O41_00060, cysK (E3O41_03980).

Phosphate acetyltransferase-acetate kinase pathway, acetyl-CoA => acetate (module M00579, complete in this genome):
1) Acetyl-CoA <=> Acetyl phosphate. Acetyl-CoA + Orthophosphate <=> CoA + Acetyl phosphate (R00230, EC 2.3.1.8). Catalysed by phosphate acetyltransferase: E3O41_03000.
2) Acetyl phosphate <=> Acetate. ATP + Acetate <=> ADP + Acetyl phosphate (R00315, EC 2.7.2.1). Catalysed by acetate kinase: E3O41_03005.

Reductive pentose phosphate cycle (Calvin cycle) (module M00165, partly present):
1) CO2 + D-Ribulose 1,5-bisphosphate => 3-Phospho-D-glycerate. Reaction R00024. No gene is listed for this step.
2) 3-Phospho-D-glycerate <=> 3-Phospho-D-glyceroyl phosphate. Reaction R01512 (E3O41_06050), as in step 7 of module M00001.
3) 3-Phospho-D-glyceroyl phosphate <=> D-Glyceraldehyde 3-phosphate. Reaction R01061 (E3O41_02315, gap), as in step 6 of module M00001.
4) D-Glyceraldehyde 3-phosphate <=> Glycerone phosphate. Reaction R01015 (E3O41_06055), as in step 5 of module M00001.
5) D-Glyceraldehyde 3-phosphate + Glycerone phosphate <=> D-Fructose 1,6-bisphosphate. Reaction R01068 (fbaA), as in step 4 of module M00001.
6) D-Fructose 1,6-bisphosphate => D-Fructose 6-phosphate. D-Fructose 1,6-bisphosphate + H2O <=> D-Fructose 6-phosphate + Orthophosphate (R00762, EC 3.1.3.11). Catalysed by fructose-1,6-bisphosphatase II: glpX (E3O41_05320).
7) D-Fructose 6-phosphate + D-Glyceraldehyde 3-phosphate <=> D-Erythrose 4-phosphate + D-Xylulose 5-phosphate. Reaction R01067 (E3O41_03680, E3O41_03685, E3O41_06095), as in step 8 of module M00004.
8) D-Erythrose 4-phosphate + Glycerone phosphate => Sedoheptulose 1,7-bisphosphate. Sedoheptulose 1,7-bisphosphate <=> Glycerone phosphate + D-Erythrose 4-phosphate (R01829, EC 4.1.2.13). Catalysed by fructose-bisphosphate aldolase, class II: fbaA.
9) From the product of step 7: D-Erythrose 4-phosphate + D-Fructose 6-phosphate <=> Sedoheptulose 7-phosphate + D-Glyceraldehyde 3-phosphate. Reaction R08575 (tal), as in step 7 of module M00004.
10) From the product of step 8: Sedoheptulose 1,7-bisphosphate => Sedoheptulose 7-phosphate. Reaction R01845. No gene is listed for this step.
11) Sedoheptulose 7-phosphate + D-Glyceraldehyde 3-phosphate <=> D-Ribose 5-phosphate + D-Xylulose 5-phosphate. Reaction R01641 (E3O41_03680, E3O41_03685, E3O41_06095), as in step 6 of module M00004.
12) D-Ribose 5-phosphate <=> D-Ribulose 5-phosphate. Reaction R01056 (E3O41_06260), as in step 5 of module M00004.
13) From the product of step 11: D-Xylulose 5-phosphate <=> D-Ribulose 5-phosphate. Reaction R01529 (rpe), as in step 4 of module M00004.
14) D-Ribulose 5-phosphate => D-Ribulose 1,5-bisphosphate. Reaction R01523. No gene is listed for this step.

Semi-phosphorylative Entner-Doudoroff pathway, gluconate => glycerate-3P (module M00308, partly present):
1) D-Gluconic acid => 2-Dehydro-3-deoxy-D-gluconate. Reaction R01538. No gene is listed for this step.
2) 2-Dehydro-3-deoxy-D-gluconate => 2-Dehydro-3-deoxy-6-phospho-D-gluconate. ATP + 2-Dehydro-3-deoxy-D-gluconate <=> ADP + 2-Dehydro-3-deoxy-6-phospho-D-gluconate (R01541, EC 2.7.1.45). Catalysed by 2-dehydro-3-deoxygluconokinase: E3O41_12975.
3) 2-Dehydro-3-deoxy-6-phospho-D-gluconate <=> D-Glyceraldehyde 3-phosphate + Pyruvate (R05605, EC 4.1.2.14). Catalysed by 2-dehydro-3-deoxyphosphogluconate aldolase / (4S)-4-hydroxy-2-oxoglutarate aldolase: eda (E3O41_04315), eda (E3O41_12970).
4) D-Glyceraldehyde 3-phosphate <=> 3-Phospho-D-glyceroyl phosphate. Reaction R01061 (E3O41_02315, gap), as in step 6 of module M00001.
5) 3-Phospho-D-glyceroyl phosphate <=> 3-Phospho-D-glycerate. Reaction R01512 (E3O41_06050), as in step 7 of module M00001.

Further reactions:
Acetyl-CoA => Malonyl-CoA. ATP + Acetyl-CoA + HCO3- <=> ADP + Orthophosphate + Malonyl-CoA (R00742, EC 6.4.1.2). Catalysed by acetyl-CoA/propionyl-CoA/long-chain acyl-CoA carboxylase, biotin carboxylase, biotin carboxyl carrier protein: E3O41_01430, E3O41_03900.
Propanoyl-CoA => (S)-Methylmalonyl-CoA. ATP + Propanoyl-CoA + HCO3- <=> ADP + Orthophosphate + (S)-Methylmalonyl-CoA (R01859, EC 6.4.1.3). Catalysed by acetyl-CoA/propionyl-CoA/long-chain acyl-CoA carboxylase, biotin carboxylase, biotin carboxyl carrier protein: E3O41_01430, E3O41_03900; propionyl-CoA/long-chain acyl-CoA carboxylase carboxyl transferase subunit: E3O41_10360.
Acetoacetyl-CoA <=> Acetyl-CoA. 2 Acetyl-CoA <=> CoA + Acetoacetyl-CoA (R00238, EC 2.3.1.9). Catalysed by acetyl-CoA C-acetyltransferase: E3O41_08600.
Pyruvate => Oxaloacetate. ATP + Pyruvate + HCO3- <=> ADP + Orthophosphate + Oxaloacetate (R00344, EC 6.4.1.1). Catalysed by pyruvate carboxylase: E3O41_05155.
Hydrogen peroxide => Oxygen. 2 Hydrogen peroxide <=> Oxygen + 2 H2O (R00009, EC 1.11.1.6). Catalysed by catalase: E3O41_06005, E3O41_09690.
Glycine => L-Serine. 5,10-Methylenetetrahydrofolate + Glycine + H2O <=> Tetrahydrofolate + L-Serine (R00945, EC 2.1.2.1). Catalysed by glycine hydroxymethyltransferase: E3O41_10525.
Acetate => Acetyl-CoA. ATP + Acetate + CoA <=> AMP + Diphosphate + Acetyl-CoA (R00235, EC 6.2.1.1). Catalysed by acetyl-CoA synthetase: E3O41_01025, acs (E3O41_09990).
10-Formyltetrahydrofolate => 5,10-Methenyltetrahydrofolate. 5,10-Methenyltetrahydrofolate + H2O <=> 10-Formyltetrahydrofolate + H+ (R01655, EC 3.5.4.9). Catalysed by methylenetetrahydrofolate dehydrogenase (NADP+) / methenyltetrahydrofolate cyclohydrolase: E3O41_10520.
5,10-Methenyltetrahydrofolate => 5,10-Methylenetetrahydrofolate. 5,10-Methylenetetrahydrofolate + NADP+ <=> 5,10-Methenyltetrahydrofolate + NADPH (R01220, EC 1.5.1.5). Catalysed by methylenetetrahydrofolate dehydrogenase (NADP+) / methenyltetrahydrofolate cyclohydrolase: E3O41_10520.
5,10-Methylenetetrahydrofolate => 5-Methyltetrahydrofolate. 5-Methyltetrahydrofolate + NAD+ <=> 5,10-Methylenetetrahydrofolate + NADH + H+ (R07168, EC 1.5.1.54). Catalysed by methylenetetrahydrofolate reductase (NADH): E3O41_12905.
Propanoyl-CoA => Propenoyl-CoA. Propanoyl-CoA + Oxygen <=> Propenoyl-CoA + Hydrogen peroxide (R12356, EC 1.3.3.6). Catalysed by acyl-CoA oxidase: E3O41_01660.
D-Ribose 5-phosphate <=> 5-Phospho-alpha-D-ribose 1-diphosphate. ATP + D-Ribose 5-phosphate <=> AMP + 5-Phospho-alpha-D-ribose 1-diphosphate (R01049, EC 2.7.6.1). Catalysed by ribose-phosphate pyrophosphokinase: E3O41_04690.
L-threo-3-Methylaspartate => Mesaconate. L-threo-3-Methylaspartate <=> Mesaconate + Ammonia (R03696, EC 4.3.1.2). Catalysed by methylaspartate ammonia-lyase: E3O41_00265.
Pyruvate => Acetyl-CoA. Pyruvate + CoA + NAD+ <=> Acetyl-CoA + CO2 + NADH + H+ (R00209, EC 1.2.1.104). Catalysed by pyruvate dehydrogenase E1 component: aceE (E3O41_06940); dihydrolipoyl dehydrogenase: lpdA; pyruvate dehydrogenase E2 component (dihydrolipoyllysine-residue acetyltransferase): sucB (E3O41_08485).
Butanoyl-CoA => Crotonoyl-CoA. Butanoyl-CoA + FAD <=> FADH2 + Crotonoyl-CoA (R01175, EC 1.3.3.6). Catalysed by acyl-CoA oxidase: E3O41_01660.
(S)-3-Hydroxybutanoyl-CoA <=> Acetoacetyl-CoA. (S)-3-Hydroxybutanoyl-CoA + NADP+ <=> Acetoacetyl-CoA + NADPH + H+ (R01976, EC 1.1.1.157). Catalysed by 3-hydroxybutyryl-CoA dehydrogenase: E3O41_10765.
2-Oxoglutarate => Succinyl-CoA. 2-Oxoglutarate + CoA + NAD+ <=> Succinyl-CoA + CO2 + NADH + H+ (R08549, EC 1.2.1.105). Catalysed by dihydrolipoyl dehydrogenase: lpdA; multifunctional 2-oxoglutarate metabolism enzyme: E3O41_03430.
alpha-D-Glucose 6-phosphate <=> beta-D-Fructose 6-phosphate (R02740, EC 5.3.1.9). Catalysed by glucose-6-phosphate isomerase: E3O41_06085; glucose-6-phosphate isomerase, archaeal: E3O41_04310.
L-Serine => Ammonia + Pyruvate. L-Serine <=> Pyruvate + Ammonia (R00220, EC 4.3.1.19). Catalysed by threonine dehydratase: E3O41_05210.
D-Gluconic acid => 6-Phospho-D-gluconate. ATP + D-Gluconic acid <=> ADP + 6-Phospho-D-gluconate (R01737, EC 2.7.1.12). Catalysed by gluconokinase: E3O41_00660.

Modules complete in this genome:
Serine biosynthesis, glycerate-3P => serine (M00020)
Cysteine biosynthesis, serine => cysteine (M00021)
Citrate cycle, first carbon oxidation, oxaloacetate => 2-oxoglutarate (M00010)
Citrate cycle, second carbon oxidation, 2-oxoglutarate => oxaloacetate (M00011)
Glyoxylate cycle (M00012)
Glycolysis, core module involving three-carbon compounds (M00002)
Pentose phosphate pathway (Pentose phosphate cycle) (M00004)
PRPP biosynthesis, ribose-5P => PRPP (M00005)
Pentose phosphate pathway, oxidative phase, glucose-6P => ribulose-5P (M00006)
Glycolysis (Embden-Meyerhof pathway), glucose => pyruvate (M00001)
Pentose phosphate pathway, non-oxidative phase, fructose-6P => ribose-5P (M00007)
Citrate cycle (TCA cycle, Krebs cycle) (M00009)
Glycine cleavage system (M00621)
Phosphate acetyltransferase-acetate kinase pathway, acetyl-CoA => acetate (M00579)
Pyruvate oxidation, pyruvate => acetyl-CoA (M00307)
Methylcitrate cycle (M00982)
